One subsystem of NT5074 (franciscozorrilla/melanie_screen_GEMs), a genome-scale metabolic model of an organism or community that the file does not name: 4 reactions and 7 genes.
The model file names no subsystems; reactions are grouped by the subsystem or pathway that their identifiers have in BiGG, VMH, KEGG or MetaCyc, so a group may be only a fragment of its pathway.

- Dihydroxyacetone phosphate → Methylglyoxal + Phosphate in the cytosol. Methylglyoxal synthase (EC 4.2.3.3), encoded by NZ_CP050956_1_2026 or NZ_CP050956_1_227 (can also be spontaneous).
- H+ + Methylglyoxal + Nicotinamide adenine dinucleotide phosphate - reduced → Acetol + Nicotinamide adenine dinucleotide phosphate in the cytosol. Aldose reductase (methylglyoxal) (EC 1.1.1.-), encoded by NZ_CP050956_1_114 or NZ_CP050956_1_3116 or NZ_CP050956_1_3650.
- Reduced glutathione + Methylglyoxal → (R)-S-Lactoylglutathione in the cytosol. Lactoylglutathione lyase (EC 4.4.1.5), encoded by NZ_CP050956_1_2120.
- H2O + (R)-S-Lactoylglutathione → Reduced glutathione + H+ + D-Lactate in the cytosol. Hydroxyacylglutathione hydrolase (EC 3.1.2.6), encoded by NZ_CP050956_1_41.

Subsystem: Methylglyoxal Metabolism